Pantothenate and CoA biosynthesis in Clostridioides difficile M120
Subsystem of 699035.5 (emmamglass/PATHGENN), a genome-scale metabolic model of Clostridioides difficile M120. It holds 15 reactions and 13 genes.
The model file names no subsystems; reactions are grouped by the subsystem or pathway that their identifiers have in BiGG, VMH, KEGG or MetaCyc, so a group may be only a fragment of its pathway.
Identifiers like ahg:AHOG_18560 are KEGG genes, often of other species, which seem to stand in for this genome's matching genes.

- apo-ACP + CoA ⇌ ACP + Adenosine 3-5-bisphosphate in the cytosol. CoA:apo-[acyl-carrier-protein] pantetheinephosphotransferase (EC 2.7.8.-, 2.7.8.7), encoded by ahg:AHOG_18560 or cdc:CD196_3256.
- Pantetheine + ATP ⇌ Phosphopantetheine + ADP + H+ in the cytosol. ATP:pantothenate 4'-phosphotransferase (EC 2.7.1.33, 2.7.1.34), encoded by cdc:CD196_3346.
- ATP + Phosphopantetheine → Dephospho-CoA + PPi in the cytosol. Pantetheine-Phosphate Adenylyltransferase (EC 2.7.7.3), encoded by cdf:CD630_25580.
- ATP + Dephospho-CoA → ADP + CoA + H+ in the cytosol. Dephospho-Coa Kinase (EC 2.7.1.24), encoded by cdf:CD630_11290.
- N-Pantothenoylcysteine + ATP ⇌ ADP + H+ + (R)-4'-Phosphopantothenoyl-L-cysteine in the cytosol. ATP:pantothenate 4'-phosphotransferase (EC 2.7.1.33), encoded by cdc:CD196_3346.
- (R)-4'-Phosphopantothenoyl-L-cysteine + H+ → CO2 + Phosphopantetheine in the cytosol. N-[(R)-4'-Phosphopantothenoyl]-L-cysteine carboxy-lyase (EC 4.1.1.36), encoded by gac:GACE_1883 or cdf:CD630_25870.
- 2 Pyruvate + H+ → CO2 + ALCTT in the cytosol. Acetolactate Synthase (EC 2.2.1.6), encoded by cdc:CD196_1437.
- ALCTT + NADPH + H+ ⇌ 2,3-Dihydroxy-isovalerate + NADP in the cytosol. 2,3-Dihydroxy-3-Methylbutanoate:Nadp+ Oxidoreductase (Isomerizing) (EC 1.1.1.86), encoded by cdc:CD196_1436.
- 2,3-Dihydroxy-isovalerate → H2O + 3-Methyl-2-oxobutanoate in the cytosol. 2,3-Dihydroxy-3-methylbutanoate hydro-lyase (EC 4.2.1.9), encoded by cdf:CD630_20140 or cdc:CD196_1884.
- H2O + 3-Methyl-2-oxobutanoate + 5-10-Methylenetetrahydrofolate ⇌ Tetrahydrofolate + 2-Dehydropantoate in the cytosol. 3-CH3-2-OXOBUTANOATE-OH-CH3-XFER-RXN (EC 2.1.2.11), encoded by cdf:CD630_15130.
- NADP + Pantoate ⇌ 2-Dehydropantoate + NADPH + H+ in the cytosol. (R)-Pantoate:NADP+ 2-oxidoreductase (EC 1.1.1.169), encoded by cdc:CD196_0201.
- PAN [extracellular] + H2O [cytosol] + ATP [cytosol] → ADP [cytosol] + Phosphate [cytosol] + H+ [cytosol] + PAN [cytosol]. ATP:pantothenate 4-phosphotransferase, no gene assigned.
- ATP + PAN ⇌ ADP + H+ + 4-phosphopantothenate in the cytosol. ATP:pantothenate 4'-phosphotransferase (EC 2.7.1.33), encoded by cdc:CD196_3346.
- 4-phosphopantothenate + CTP + L-Cysteine → CMP + PPi + 2 H+ + (R)-4'-Phosphopantothenoyl-L-cysteine in the cytosol. (R)-4'-Phosphopantothenate:L-Cysteine Ligase (EC 6.3.2.5), encoded by gac:GACE_1883 or cdf:CD630_25870.
- H2O + PAN → beta-Alanine + Pantoate in the cytosol. Pantothenate amidohydrolase (EC 3.5.1.22), no gene assigned.